Cyanoamino acid metabolism in an organism or community that the file does not name
Subsystem of 1496.5998.PATRIC.KEGGprot.bhi (csbl/cdifficile_diet_interactions), a genome-scale metabolic model of an organism or community that the file does not name. It holds 5 reactions and 5 genes.
The model file names no subsystems; reactions are grouped by the subsystem or pathway that their identifiers have in BiGG, VMH, KEGG or MetaCyc, so a group may be only a fragment of its pathway.
Gene identifiers with a prefix, such as cdf:CD630_15340, appear to be sequence matches in KEGG and can belong to other species.

reaction | equation | compartment | EC | gene rule | PMID
(5-Glutamyl)-peptide:amino-acid 5-glutamyltransferase | L-3-Cyanoalanine + L-Glutamate <=> gamma-Glutamyl-beta-cyanoalanine + H2O | cytosol | 2.3.2.2 | cdf:CD630_15340 | -
(R)-Prunasin beta-D-glucohydrolase | H2O + (R)-Prunasin <=> Mandelonitrile + ALPHA-D-GLUCOSE | cytosol | 3.2.1.118 | noa:BKM31_32915 or now:GBF35_11770 | -
amygdalin beta-glucosidase | (R)-Prunasin + ALPHA-D-GLUCOSE <=> (R)-Amygdalin + H2O | cytosol | 3.2.1.117 | noa:BKM31_32915 or now:GBF35_11770 | -
alpha-Aminopropiononitrile aminohydrolase | alpha-Aminopropiononitrile + 2 H2O + H+ <=> NH3 + D-Alanine | cytosol | 3.5.5.1 | cdf:CD630_28420 or lrs:PX52LOC_04805 | -
gamma-Amino-gamma-cyanobutanoate aminohydrolase | 4-Amino-4-cyanobutanoic acid + 2 H2O <=> NH3 + D-Glutamate | cytosol | 3.5.5.1 | cdf:CD630_28420 or lrs:PX52LOC_04805 | -

Genes: cdf:CD630_15340, noa:BKM31_32915, now:GBF35_11770, cdf:CD630_28420, lrs:PX52LOC_04805